Glycolysis / Gluconeogenesis in an organism or community that the file does not name
Subsystem of NT5001 (franciscozorrilla/melanie_screen_GEMs), a genome-scale metabolic model of an organism or community that the file does not name. It holds 19 reactions and 25 genes.
The model file names no subsystems; reactions are grouped by the subsystem or pathway that their identifiers have in BiGG, VMH, KEGG or MetaCyc, so a group may be only a fragment of its pathway.

1. Alcohol dehydrogenase (ethanol, NADP), EC 1.1.1.1, 1.1.1.184, 1.1.1.2
   Ethanol + NADP+ ⇌ Acetaldehyde + H+ + NADPH  (cytosol)
   Genes: NZ_AP025240_1_3698 or NZ_AP025240_1_859

2. Enolase, EC 4.2.1.11
   D-Glycerate 2-phosphate ⇌ H2O + Phosphoenolpyruvate  (cytosol)
   Genes: NZ_AP025240_1_2632

3. Pyruvate kinase, EC 2.7.1.40
   ADP + H+ + Phosphoenolpyruvate → ATP + Pyruvate  (cytosol)
   Genes: NZ_AP025240_1_1148 or NZ_AP025240_1_992

4. Pyruvate dehydrogenase, EC 2.3.1.12
   CoA + NAD+ + Pyruvate → Acetyl-CoA + CO2 + NADH  (cytosol)
   Genes: NZ_AP025240_1_1211

5. Glycine-cleavage complex, EC 1.8.1.4
   NAD+ + Dihydrolipolprotein → H+ + NADH + Lipoylprotein  (cytosol)
   Genes: NZ_AP025240_1_1211 or (NZ_AP025240_1_1211 and NZ_AP025240_1_1549)

6. Hexokinase (D-glucose:ATP), EC 2.7.1.2
   ATP + D-Glucose → ADP + D-Glucose 6-phosphate + H+  (cytosol)
   Genes: NZ_AP025240_1_194

7. Glucose-6-phosphate isomerase, EC 5.3.1.9
   D-Glucose 6-phosphate ⇌ D-Fructose 6-phosphate  (cytosol)
   Genes: NZ_AP025240_1_4064

8. Fructose 6-phosphate aldolase, EC 4.1.2
   D-Fructose 6-phosphate ⇌ Dihydroxyacetone + Glyceraldehyde 3-phosphate  (cytosol)

9. Fructose-bisphosphate aldolase, EC 4.1.2.13
   D-Fructose 1,6-bisphosphate ⇌ Dihydroxyacetone phosphate + Glyceraldehyde 3-phosphate  (cytosol)
   Genes: NZ_AP025240_1_1699 or NZ_AP025240_1_1872

10. Triose-phosphate isomerase, EC 5.3.1.1
   Dihydroxyacetone phosphate ⇌ Glyceraldehyde 3-phosphate  (cytosol)
   Genes: NZ_AP025240_1_2110 or NZ_AP025240_1_517

11. Glyceraldehyde-3-phosphate dehydrogenase, EC 1.2.1.59
   Glyceraldehyde 3-phosphate + NAD+ + Phosphate ⇌ 3-Phospho-D-glyceroyl phosphate + H+ + NADH  (cytosol)
   Genes: NZ_AP025240_1_3551

12. Phosphoglycerate kinase, EC 2.7.2.3
   3-Phospho-D-glycerate + ATP ⇌ 3-Phospho-D-glyceroyl phosphate + ADP  (cytosol)
   Genes: NZ_AP025240_1_2110

13. Phosphofructokinase, EC 2.7.1.11
   ATP + D-Fructose 6-phosphate → ADP + D-Fructose 1,6-bisphosphate + H+  (cytosol)
   Genes: NZ_AP025240_1_1138 or NZ_AP025240_1_1921

14. Fructose-bisphosphatase, EC 3.1.3.11
   D-Fructose 1,6-bisphosphate + H2O → D-Fructose 6-phosphate + Phosphate  (cytosol)
   Genes: NZ_AP025240_1_2833

15. Phosphofructokinase (ppi-dependent, EC 2.7.1.90
   D-Fructose 6-phosphate + Diphosphate → D-Fructose 1,6-bisphosphate + H+ + Phosphate  (cytosol)
   Genes: NZ_AP025240_1_2271

16. Phosphoglycerate mutase, EC 5.4.2.12
   D-Glycerate 2-phosphate ⇌ 3-Phospho-D-glycerate  (cytosol)
   Genes: NZ_AP025240_1_1499 or NZ_AP025240_1_1873 or NZ_AP025240_1_2034 or NZ_AP025240_1_3764

17. Glycogen phosphorylase
   Glycogen + Phosphate → D-Glucose 1-phosphate  (cytosol)
   Genes: NZ_AP025240_1_2777 or NZ_AP025240_1_3526

18. Glucose-1-phosphate adenylyltransferase, EC 2.7.7.27
   ATP + D-Glucose 1-phosphate + H+ → ADPglucose + Diphosphate  (cytosol)

19. Glycogen synthase (ADPGlc), EC 2.4.1.21
   ADPglucose → ADP + Glycogen + H+  (cytosol)
   Genes: NZ_AP025240_1_2830

Genes: NZ_AP025240_1_3698, NZ_AP025240_1_859, NZ_AP025240_1_2632, NZ_AP025240_1_1699, NZ_AP025240_1_1872, NZ_AP025240_1_2833, NZ_AP025240_1_3551, NZ_AP025240_1_1211, NZ_AP025240_1_1549, NZ_AP025240_1_2777, NZ_AP025240_1_3526, NZ_AP025240_1_2830, NZ_AP025240_1_194, NZ_AP025240_1_1138, NZ_AP025240_1_1921, NZ_AP025240_1_2271, NZ_AP025240_1_4064, NZ_AP025240_1_2110, NZ_AP025240_1_1499, NZ_AP025240_1_1873, NZ_AP025240_1_2034, NZ_AP025240_1_3764, NZ_AP025240_1_1148, NZ_AP025240_1_992, NZ_AP025240_1_517